Beta oxidation of unsaturated fatty acids (n-9) (peroxisomal) in Homo sapiens
Subsystem of RPMI_8226 (SysBioChalmers/EnzymeConstrained_humanModels), a genome-scale metabolic model of Homo sapiens. It holds 24 reactions and 9 genes.

1. Acyl Coenzyme A Oxidase, EC 1.3.3.6
   hexacosenoyl-CoA + O2 => H2O2 + trans,cis-2,17-hexacosadienoyl-CoA  (peroxisome)
   Genes: ACOX3 or ACOX1

2. Enoyl Coenzyme A Hydratase, EC 4.2.1.17
   H2O + trans,cis-2,17-hexacosadienoyl-CoA => 3(S)-hydroxy-hexacosenoyl-CoA  (peroxisome)
   Genes: HADHA and EHHADH and ECI1 and ECI2

3. 3-Hydroxyacyl Coenzyme A Dehydrogenase, EC 1.1.1.35, 1.1.1.211
   3(S)-hydroxy-hexacosenoyl-CoA + NAD+ => 3-oxo-hexacosenoyl-CoA + H+ + NADH  (peroxisome)
   Genes: ACAA1 and EHHADH and HSD17B4

4. Acetyl Coenzyme A C-Acyltransferase, EC 2.3.1.16
   3-oxo-hexacosenoyl-CoA + CoA => (15Z)-tetracosenoyl-CoA + acetyl-CoA  (peroxisome)
   Genes: ACAA1 and MYO5B

5. Acyl Coenzyme A Oxidase, EC 1.3.3.6
   (15Z)-tetracosenoyl-CoA + O2 => H2O2 + trans,cis-2,15-tetracosadienoyl-CoA  (peroxisome)
   Genes: ACOX3 or ACOX1

6. Enoyl Coenzyme A Hydratase, EC 4.2.1.17
   H2O + trans,cis-2,15-tetracosadienoyl-CoA => 3(S)-hydroxy-cis-15-tetracosaenoyl-CoA  (peroxisome)
   Genes: HADHA and EHHADH and ECI1 and ECI2

7. 3-Hydroxyacyl Coenzyme A Dehydrogenase, EC 1.1.1.35, 1.1.1.211
   3(S)-hydroxy-cis-15-tetracosaenoyl-CoA + NAD+ => 3-oxo-cis-15-tetracosaenoyl-CoA + H+ + NADH  (peroxisome)
   Genes: ACAA1 and EHHADH and HSD17B4

8. Acetyl Coenzyme A C-Acyltransferase, EC 2.3.1.16
   3-oxo-cis-15-tetracosaenoyl-CoA + CoA => (13Z)-docosenoyl-CoA + acetyl-CoA  (peroxisome)
   Genes: ACAA1 and MYO5B

9. Acyl Coenzyme A Oxidase, EC 1.3.3.6
   (13Z)-docosenoyl-CoA + O2 => H2O2 + trans,cis-2,13-docosadienoyl-CoA  (peroxisome)
   Genes: ACOX3 or ACOX1

10. Enoyl Coenzyme A Hydratase, EC 4.2.1.17
   H2O + trans,cis-2,13-docosadienoyl-CoA => 3(S)-hydroxy-13-cis-docosenoyl-CoA  (peroxisome)
   Genes: HADHA and EHHADH and ECI1 and ECI2

11. 3-Hydroxyacyl Coenzyme A Dehydrogenase, EC 1.1.1.35, 1.1.1.211
   3(S)-hydroxy-13-cis-docosenoyl-CoA + NAD+ => 3-oxo-13cis-docosenoyl-CoA + H+ + NADH  (peroxisome)
   Genes: ACAA1 and EHHADH and HSD17B4

12. Acetyl Coenzyme A C-Acyltransferase, EC 2.3.1.16
   3-oxo-13cis-docosenoyl-CoA + CoA => (11Z)-eicosenoyl-CoA + acetyl-CoA  (peroxisome)
   Genes: ACAA1 and MYO5B

13. Acyl Coenzyme A Oxidase, EC 1.3.3.6
   (11Z)-eicosenoyl-CoA + O2 => H2O2 + trans,cis-2,11-eicosadienoyl-CoA  (peroxisome)
   Genes: ACOX3 or ACOX1

14. Acyl Coenzyme A Oxidase, EC 1.3.3.6
   O2 + oleoyl-CoA => H2O2 + trans,cis-octadeca-2,9-dienoyl-CoA  (peroxisome)
   Genes: ACOX3 or ACOX1

15. Enoyl Coenzyme A Hydratase, EC 4.2.1.17
   H2O + trans,cis-octadeca-2,9-dienoyl-CoA => (S)-3-hydroxyoleyleoyl-CoA  (peroxisome)
   Genes: HADHA and EHHADH and ECI1 and ECI2

16. 3-Hydroxyacyl Coenzyme A Dehydrogenase, EC 1.1.1.35, 1.1.1.211
   (S)-3-hydroxyoleyleoyl-CoA + NAD+ => 3-oxooleoyl-CoA + H+ + NADH  (peroxisome)
   Genes: ACAA1 and EHHADH and HSD17B4

17. Acetyl Coenzyme A C-Acyltransferase, EC 2.3.1.16
   3-oxooleoyl-CoA + CoA => 7-hexadecenoyl-CoA + acetyl-CoA  (peroxisome)
   Genes: ACAA1 and MYO5B

18. Acyl Coenzyme A Oxidase, EC 1.3.3.6
   7-hexadecenoyl-CoA + O2 => H2O2 + trans,cis-hexadeca-2,7-dienoyl-CoA  (peroxisome)
   Genes: ACOX3 or ACOX1
   Evidence: PMID 1047780, 8973539, 11135616

19. Enoyl Coenzyme A Hydratase, EC 4.2.1.17
   H2O + trans,cis-hexadeca-2,7-dienoyl-CoA => (S)-3-hydroxy-7-hexadecenoyl-CoA  (peroxisome)
   Genes: HADHA and EHHADH and ECI1 and ECI2
   Evidence: PMID 9920399, 10407780, 9568246, 7923814

20. 3-Hydroxyacyl Coenzyme A Dehydrogenase, EC 1.1.1.35, 1.1.1.211
   (S)-3-hydroxy-7-hexadecenoyl-CoA + NAD+ => 3-oxo-7-hexadecenoyl-CoA + H+ + NADH  (peroxisome)
   Genes: ACAA1 and EHHADH and HSD17B4
   Evidence: PMID 7923814, 8319713, 11427448, 9920399

21. Acetyl Coenzyme A C-Acyltransferase, EC 2.3.1.16
   3-oxo-7-hexadecenoyl-CoA + CoA => 5-tetradecenoyl-CoA + acetyl-CoA  (peroxisome)
   Genes: ACAA1 and MYO5B
   Evidence: PMID 7923814, 9920399, 9568246

22. Acyl Coenzyme A Oxidase, EC 1.3.3.6
   5-tetradecenoyl-CoA + O2 => H2O2 + trans,cis-myristo-2,5-dienoyl-CoA  (peroxisome)
   Genes: ACOX3 or ACOX1
   Evidence: PMID 1047780, 8973539, 11135616

23. HMR_3364, EC 1.3.3.6
   O2 + palmitoleoyl-CoA => H2O2 + trans,cis-hexadeca-2,9-dienoyl-CoA  (peroxisome)
   Genes: ACOX3 or ACOX1
   Evidence: PMID 1047780, 8973539, 11135616

24. HMR_3369, EC 1.3.3.6
   (7Z)-tetradecenoyl-CoA + O2 => H2O2 + trans,cis-myristo-2,7-dienoyl-CoA  (peroxisome)
   Genes: ACOX3 or ACOX1
   Evidence: PMID 1047780, 8973539, 11135616

Genes: ACOX3, ACOX1, HADHA, EHHADH, ECI1, ECI2, ACAA1, HSD17B4, MYO5B